Carbon metabolism - Molossus molossus (Pallas's mastiff bat)
KEGG pathway mmf01200
Organism: Molossus molossus (Pallas's mastiff bat) (Eukaryotes > Animals > Mammals > Chiroptera)
Genes are placed on KEGG's reference pathway by orthology. The organism may not use every step.
Class: Pathway map

Carbon metabolism is the most basic aspect of life. This map presents an overall view of central carbon metabolism, where the number of carbons is shown for each compound denoted by a circle, excluding a cofactor (CoA, CoM, THF, or THMPT) that is replaced by an asterisk. The map contains carbon utilization pathways of glycolysis (map00010), pentose phosphate pathway (map00030), and citrate cycle (map00020), and six known carbon fixation pathways (map00710 and map00720) as well as some pathways of methane metabolism (map00680). The six carbon fixation pathways are: (1) reductive pentose phosphate cycle (Calvin cycle) in plants and cyanobacteria that perform oxygenic photosynthesis, (2) reductive citrate cycle in photosynthetic green sulfur bacteria and some chemolithoautotrophs, (3) 3-hydroxypropionate bi-cycle in photosynthetic green nonsulfur bacteria, two variants of 4-hydroxybutyrate pathways in Crenarchaeota called (4) hydroxypropionate-hydroxybutyrate cycle and (5) dicarboxylate-hydroxybutyrate cycle, and (6) reductive acetyl-CoA pathway in methanogenic bacteria.

## Pentose phosphate pathway (Pentose phosphate cycle) (module M00004, complete in this genome)
Step 1: beta-D-Glucose 6-phosphate => D-Glucono-1,5-lactone 6-phosphate. beta-D-Glucose 6-phosphate + NADP+ <=> D-Glucono-1,5-lactone 6-phosphate + NADPH + H+ (R02736, EC 1.1.1.363, 1.1.1.49). Catalysed by glucose-6-phosphate 1-dehydrogenase: G6PD (118635618), 118641743; hexose-6-phosphate dehydrogenase: H6PD (118626855). Alternatively: beta-D-Glucose 6-phosphate + NAD+ <=> D-Glucono-1,5-lactone 6-phosphate + NADH + H+ (R10907, EC 1.1.1.363). Catalysed by glucose-6-phosphate 1-dehydrogenase: G6PD, 118641743.
Step 2: D-Glucono-1,5-lactone 6-phosphate => 6-Phospho-D-gluconate. D-Glucono-1,5-lactone 6-phosphate + H2O <=> 6-Phospho-D-gluconate (R02035, EC 3.1.1.31). Catalysed by 6-phosphogluconolactonase: PGLS (118616285); hexose-6-phosphate dehydrogenase: H6PD.
Step 3: 6-Phospho-D-gluconate => D-Ribulose 5-phosphate. 6-Phospho-D-gluconate + NADP+ <=> D-Ribulose 5-phosphate + CO2 + NADPH + H+ (R01528, EC 1.1.1.44). Catalysed by 6-phosphogluconate dehydrogenase: PGD (118626179), 118641112. Alternatively: 6-Phospho-D-gluconate + NAD+ <=> D-Ribulose 5-phosphate + CO2 + NADH + H+ (R10221, EC 1.1.1.343). Catalysed by 6-phosphogluconate dehydrogenase: PGD, 118641112.
Step 4: D-Ribulose 5-phosphate <=> D-Xylulose 5-phosphate (R01529, EC 5.1.3.1). Catalysed by ribulose-phosphate 3-epimerase: RPE (118625401), 118636058.
Step 5: From the product of step 3: D-Ribulose 5-phosphate <=> D-Ribose 5-phosphate. D-Ribose 5-phosphate <=> D-Ribulose 5-phosphate (R01056, EC 5.3.1.6). Catalysed by ribose 5-phosphate isomerase A: RPIA (118627034).
Step 6: D-Ribose 5-phosphate + D-Xylulose 5-phosphate <=> Sedoheptulose 7-phosphate + D-Glyceraldehyde 3-phosphate. Sedoheptulose 7-phosphate + D-Glyceraldehyde 3-phosphate <=> D-Ribose 5-phosphate + D-Xylulose 5-phosphate (R01641, EC 2.2.1.1). Catalysed by transketolase: TKTL2 (118615990), TKT (118632903), TKTL1 (118636247).
Step 7: Sedoheptulose 7-phosphate + D-Glyceraldehyde 3-phosphate <=> D-Erythrose 4-phosphate + D-Fructose 6-phosphate (R08575, EC 2.2.1.2). Catalysed by transaldolase: TALDO1 (118643154).
Step 8: D-Erythrose 4-phosphate + D-Xylulose 5-phosphate <=> D-Fructose 6-phosphate + D-Glyceraldehyde 3-phosphate. D-Fructose 6-phosphate + D-Glyceraldehyde 3-phosphate <=> D-Erythrose 4-phosphate + D-Xylulose 5-phosphate (R01067, EC 2.2.1.1). Catalysed by transketolase: TKTL2, TKT, TKTL1.
Step 9: D-Fructose 6-phosphate <=> alpha-D-Glucose 6-phosphate. alpha-D-Glucose 6-phosphate <=> D-Fructose 6-phosphate (R13199, EC 5.3.1.9). Catalysed by glucose-6-phosphate isomerase: GPI (118638466).
Step 10: alpha-D-Glucose 6-phosphate <=> beta-D-Glucose 6-phosphate (R02739, EC 5.3.1.9). Catalysed by glucose-6-phosphate isomerase: GPI.

## Glycolysis (Embden-Meyerhof pathway), glucose => pyruvate (module M00001, complete in this genome)
Step 1: alpha-D-Glucose => alpha-D-Glucose 6-phosphate. ATP + alpha-D-Glucose <=> ADP + alpha-D-Glucose 6-phosphate (R01786, EC 2.7.1.1, 2.7.1.2). Catalysed by hexokinase: HK2 (118630629), HKDC1 (118632470), HK1 (118632471), HK3 (118644012); glucokinase: GCK (118619794). Alternatively: alpha-D-Glucose + ADP <=> alpha-D-Glucose 6-phosphate + AMP (R09085, EC 2.7.1.147). Catalysed by ADP-dependent glucokinase: 118620149, ADPGK (118636169).
Step 2: alpha-D-Glucose 6-phosphate <=> D-Fructose 6-phosphate. Reaction R13199 (GPI), as in step 9 of module M00004.
Step 3: D-Fructose 6-phosphate => D-Fructose 1,6-bisphosphate. ATP + D-Fructose 6-phosphate <=> ADP + D-Fructose 1,6-bisphosphate (R00756, EC 2.7.1.11). Catalysed by 6-phosphofructokinase 1: PFKL (118617445), PFKM (118624229), PFKP (118636310).
Step 4: D-Fructose 1,6-bisphosphate <=> Glycerone phosphate + D-Glyceraldehyde 3-phosphate (R01068, EC 4.1.2.13). Catalysed by fructose-bisphosphate aldolase, class I: ALDOB (118629778), ALDOC (118634750), ALDOA (118642310).
Step 5: Glycerone phosphate <=> D-Glyceraldehyde 3-phosphate. D-Glyceraldehyde 3-phosphate <=> Glycerone phosphate (R01015, EC 5.3.1.1). Catalysed by triosephosphate isomerase (TIM): TPI1 (118624143).
Step 6: D-Glyceraldehyde 3-phosphate <=> 3-Phospho-D-glyceroyl phosphate. D-Glyceraldehyde 3-phosphate + Orthophosphate + NAD+ <=> 3-Phospho-D-glyceroyl phosphate + NADH + H+ (R01061, EC 1.2.1.12). Catalysed by glyceraldehyde 3-phosphate dehydrogenase (phosphorylating): 118617167, GAPDH (118623614), 118625320, 118641316.
Step 7: 3-Phospho-D-glyceroyl phosphate <=> 3-Phospho-D-glycerate. ATP + 3-Phospho-D-glycerate <=> ADP + 3-Phospho-D-glyceroyl phosphate (R01512, EC 2.7.2.3). Catalysed by phosphoglycerate kinase: PGK2 (118621837), PGK1 (118635918), 118642414.
Step 8: 3-Phospho-D-glycerate <=> 2-Phospho-D-glycerate. 2-Phospho-D-glycerate <=> 3-Phospho-D-glycerate (R01518, EC 5.4.2.11). Catalysed by 2,3-bisphosphoglycerate-dependent phosphoglycerate mutase: PGAM2 (118619793), 118625836, PGAM1 (118632583).
Step 9: 2-Phospho-D-glycerate <=> Phosphoenolpyruvate. 2-Phospho-D-glycerate <=> Phosphoenolpyruvate + H2O (R00658, EC 4.2.1.11). Catalysed by enolase 1/2/3: ENO2 (118623632), ENO1 (118626339), ENO4 (118632204), ENO3 (118634068).
Step 10: Phosphoenolpyruvate => Pyruvate. ATP + Pyruvate <=> ADP + Phosphoenolpyruvate (R00200, EC 2.7.1.40). Catalysed by pyruvate kinase: PKM (118634545), 118635934; pyruvate kinase isozymes R/L: PKLR (118637241).

## Citrate cycle (TCA cycle, Krebs cycle) (module M00009, complete in this genome)
Step 1: Acetyl-CoA + Oxaloacetate <=> Citrate. Citrate + CoA <=> Acetyl-CoA + H2O + Oxaloacetate (R00351, EC 2.3.3.1). Catalysed by citrate synthase: CS (118623877).
Step 2: Citrate => Isocitrate. Citrate <=> cis-Aconitate + H2O (R01325, EC 4.2.1.3). Catalysed by aconitate hydratase: ACO2 (118623415), ACO1 (118629631). Then: Isocitrate <=> cis-Aconitate + H2O (R01900, EC 4.2.1.3). Catalysed by aconitate hydratase: ACO2, ACO1. Alternatively: Citrate <=> Isocitrate (R01324, EC 4.2.1.3). Catalysed by aconitate hydratase: ACO2, ACO1.
Step 3: Isocitrate => 2-Oxoglutarate. Isocitrate + NADP+ <=> Oxalosuccinate + NADPH + H+ (R01899, EC 1.1.1.42). Catalysed by isocitrate dehydrogenase: 118618603, IDH1 (118625383), IDH2 (118640967). Then: Oxalosuccinate <=> 2-Oxoglutarate + CO2 (R00268, EC 1.1.1.42). Catalysed by isocitrate dehydrogenase: 118618603, IDH1, IDH2. Alternatively: Isocitrate + NADP+ <=> 2-Oxoglutarate + CO2 + NADPH + H+ (R00267, EC 1.1.1.42). Catalysed by isocitrate dehydrogenase: 118618603, IDH1, IDH2. Alternatively: Isocitrate + NAD+ <=> 2-Oxoglutarate + CO2 + NADH + H+ (R00709, EC 1.1.1.41). Catalysed by isocitrate dehydrogenase (NAD+): IDH3B (118618278), 118627732, IDH3G (118635799), IDH3A (118640948).
Step 4: 2-Oxoglutarate + Enzyme N6-(lipoyl)lysine => [Dihydrolipoyllysine-residue succinyltransferase] S-succinyldihydrolipoyllysine. 2-Oxoglutarate + Thiamin diphosphate <=> 3-Carboxy-1-hydroxypropyl-ThPP + CO2 (R00621, EC 1.2.4.2). Catalysed by 2-oxoglutarate dehydrogenase E1 component: OGDH (118619562), OGDHL (118632217). Then: 3-Carboxy-1-hydroxypropyl-ThPP + Enzyme N6-(lipoyl)lysine <=> [Dihydrolipoyllysine-residue succinyltransferase] S-succinyldihydrolipoyllysine + Thiamin diphosphate (R03316, EC 1.2.4.2). Catalysed by 2-oxoglutarate dehydrogenase E1 component: OGDH, OGDHL. Alternatively: 2-Oxoglutarate + Enzyme N6-(lipoyl)lysine <=> [Dihydrolipoyllysine-residue succinyltransferase] S-succinyldihydrolipoyllysine + CO2 (R01700, EC 1.2.4.2). Catalysed by 2-oxoglutarate dehydrogenase E1 component: OGDH, OGDHL.
Step 5: [Dihydrolipoyllysine-residue succinyltransferase] S-succinyldihydrolipoyllysine => Succinyl-CoA + Enzyme N6-(dihydrolipoyl)lysine. Succinyl-CoA + Enzyme N6-(dihydrolipoyl)lysine <=> CoA + [Dihydrolipoyllysine-residue succinyltransferase] S-succinyldihydrolipoyllysine (R02570, EC 2.3.1.61). Catalysed by 2-oxoglutarate dehydrogenase E2 component (dihydrolipoamide succinyltransferase): DLST (118630747).
Step 6: Enzyme N6-(dihydrolipoyl)lysine => Enzyme N6-(lipoyl)lysine. Enzyme N6-(dihydrolipoyl)lysine + NAD+ <=> Enzyme N6-(lipoyl)lysine + NADH + H+ (R07618, EC 1.8.1.4). Catalysed by dihydrolipoyl dehydrogenase: DLD (118620026).
Step 7: Succinyl-CoA <=> Succinate. GTP + Succinate + CoA <=> GDP + Orthophosphate + Succinyl-CoA (R00432, EC 6.2.1.4). Catalysed by succinyl-CoA synthetase alpha subunit: SUCLG1 (118631015); succinyl-CoA synthetase beta subunit: SUCLA2 (118622537), SUCLG2 (118633010). Alternatively: ITP + Succinate + CoA <=> IDP + Orthophosphate + Succinyl-CoA (R00727, EC 6.2.1.4). Catalysed by succinyl-CoA synthetase alpha subunit: SUCLG1; succinyl-CoA synthetase beta subunit: SUCLA2, SUCLG2.
Step 8: Succinate <=> Fumarate. Quinone + Succinate <=> Hydroquinone + Fumarate (R02164, EC 1.3.5.1). Catalysed by succinate dehydrogenase (ubiquinone) flavoprotein subunit: SDHA (118641768); succinate dehydrogenase (ubiquinone) iron-sulfur subunit: SDHB (118626881); succinate dehydrogenase (ubiquinone) cytochrome b560 subunit: SDHC (118637582); succinate dehydrogenase (ubiquinone) membrane anchor subunit: SDHD (118627931).
Step 9: Fumarate <=> (S)-Malate. (S)-Malate <=> Fumarate + H2O (R01082, EC 4.2.1.2). Catalysed by fumarate hydratase, class II: FH (118640530).
Step 10: (S)-Malate <=> Oxaloacetate. (S)-Malate + NAD+ <=> Oxaloacetate + NADH + H+ (R00342, EC 1.1.1.37). Catalysed by malate dehydrogenase: MDH1 (118630993); malate dehydrogenase: MDH2 (118642527).

## Glycine cleavage system (module M00621, complete in this genome)
Step 1: Glycine + Lipoylprotein <=> [Protein]-S8-aminomethyldihydrolipoyllysine + CO2 (R03425, EC 1.4.4.2). Catalysed by glycine cleavage system P protein (glycine dehydrogenase): GLDC (118629851).
Step 2: [Protein]-S8-aminomethyldihydrolipoyllysine + Tetrahydrofolate <=> Dihydrolipoylprotein + 5,10-Methylenetetrahydrofolate + Ammonia (R04125, EC 2.1.2.10). Catalysed by glycine cleavage system T protein (aminomethyltransferase): AMT (118632936).
Step 3: Dihydrolipoylprotein => Lipoylprotein. Dihydrolipoylprotein + NAD+ <=> Lipoylprotein + NADH + H+ (R03815, EC 1.8.1.4). Catalysed by dihydrolipoyl dehydrogenase: DLD.
Step 4: From the substrate of step 2: Glycine + Tetrahydrofolate => Ammonia + 5,10-Methylenetetrahydrofolate. Glycine + Tetrahydrofolate + NAD+ <=> 5,10-Methylenetetrahydrofolate + Ammonia + CO2 + NADH + H+ (R01221, EC 1.4.1.27). Catalysed by glycine cleavage system P protein (glycine dehydrogenase): GLDC; dihydrolipoyl dehydrogenase: DLD; glycine cleavage system T protein (aminomethyltransferase): AMT; glycine cleavage system H protein: GCSH (118639165), 118641495.

## Serine biosynthesis, glycerate-3P => serine (module M00020, complete in this genome)
Step 1: 3-Phospho-D-glycerate => 3-Phosphonooxypyruvate. 3-Phospho-D-glycerate + NAD+ <=> 3-Phosphonooxypyruvate + NADH + H+ (R01513, EC 1.1.1.95). Catalysed by D-3-phosphoglycerate dehydrogenase / 2-oxoglutarate reductase: PHGDH (118637281), 118642491.
Step 2: 3-Phosphonooxypyruvate => O-Phospho-L-serine. O-Phospho-L-serine + 2-Oxoglutarate <=> 3-Phosphonooxypyruvate + L-Glutamate (R04173, EC 2.6.1.52). Catalysed by phosphoserine aminotransferase: 118619319, 118630208.
Step 3: O-Phospho-L-serine => L-Serine. O-Phospho-L-serine + H2O <=> L-Serine + Orthophosphate (R00582, EC 3.1.3.3). Catalysed by phosphoserine phosphatase: PSPH (118642434).

## Propanoyl-CoA metabolism, propanoyl-CoA => succinyl-CoA (module M00741, complete in this genome)
Step 1: Propanoyl-CoA => (S)-Methylmalonyl-CoA. ATP + Propanoyl-CoA + HCO3- <=> ADP + Orthophosphate + (S)-Methylmalonyl-CoA (R01859, EC 6.4.1.3). Catalysed by propionyl-CoA carboxylase alpha subunit: PCCA (118623049); propionyl-CoA carboxylase beta subunit: PCCB (118633439).
Step 2: (S)-Methylmalonyl-CoA => (R)-Methylmalonyl-CoA. (R)-Methylmalonyl-CoA <=> (S)-Methylmalonyl-CoA (R02765, EC 5.1.99.1). Catalysed by methylmalonyl-CoA/ethylmalonyl-CoA epimerase: MCEE (118640844).
Step 3: (R)-Methylmalonyl-CoA <=> Succinyl-CoA (R00833, EC 5.4.99.2). Catalysed by methylmalonyl-CoA mutase: MMUT (118621557).

## Reductive pentose phosphate cycle (Calvin cycle) (module M00165, partly present)
Step 1: CO2 + D-Ribulose 1,5-bisphosphate => 3-Phospho-D-glycerate. Reaction R00024. No gene is listed for this step.
Step 2: 3-Phospho-D-glycerate <=> 3-Phospho-D-glyceroyl phosphate. Reaction R01512 (PGK2, PGK1, 118642414), as in step 7 of module M00001.
Step 3: 3-Phospho-D-glyceroyl phosphate <=> D-Glyceraldehyde 3-phosphate. Reaction R01061 (118617167, GAPDH, 118625320, 118641316), as in step 6 of module M00001.
Step 4: D-Glyceraldehyde 3-phosphate <=> Glycerone phosphate. Reaction R01015 (TPI1), as in step 5 of module M00001.
Step 5: D-Glyceraldehyde 3-phosphate + Glycerone phosphate <=> D-Fructose 1,6-bisphosphate. Reaction R01068 (ALDOB, ALDOC, ALDOA), as in step 4 of module M00001.
Step 6: D-Fructose 1,6-bisphosphate => D-Fructose 6-phosphate. D-Fructose 1,6-bisphosphate + H2O <=> D-Fructose 6-phosphate + Orthophosphate (R00762, EC 3.1.3.11). Catalysed by fructose-1,6-bisphosphatase I: FBP1 (118629515), FBP2 (118629672).
Step 7: D-Fructose 6-phosphate + D-Glyceraldehyde 3-phosphate <=> D-Erythrose 4-phosphate + D-Xylulose 5-phosphate. Reaction R01067 (TKTL2, TKT, TKTL1), as in step 8 of module M00004.
Step 8: D-Erythrose 4-phosphate + Glycerone phosphate => Sedoheptulose 1,7-bisphosphate. Sedoheptulose 1,7-bisphosphate <=> Glycerone phosphate + D-Erythrose 4-phosphate (R01829, EC 4.1.2.13). Catalysed by fructose-bisphosphate aldolase, class I: ALDOB, ALDOC, ALDOA.
Step 9: From the product of step 7: D-Erythrose 4-phosphate + D-Fructose 6-phosphate <=> Sedoheptulose 7-phosphate + D-Glyceraldehyde 3-phosphate. Reaction R08575 (TALDO1), as in step 7 of module M00004.
Step 10: From the product of step 8: Sedoheptulose 1,7-bisphosphate => Sedoheptulose 7-phosphate. Reaction R01845. No gene is listed for this step.
Step 11: Sedoheptulose 7-phosphate + D-Glyceraldehyde 3-phosphate <=> D-Ribose 5-phosphate + D-Xylulose 5-phosphate. Reaction R01641 (TKTL2, TKT, TKTL1), as in step 6 of module M00004.
Step 12: D-Ribose 5-phosphate <=> D-Ribulose 5-phosphate. Reaction R01056 (RPIA), as in step 5 of module M00004.
Step 13: From the product of step 11: D-Xylulose 5-phosphate <=> D-Ribulose 5-phosphate. Reaction R01529 (RPE, 118636058), as in step 4 of module M00004.
Step 14: D-Ribulose 5-phosphate => D-Ribulose 1,5-bisphosphate. Reaction R01523. No gene is listed for this step.

## Photorespiration (module M00532, partly present)
Step 1: D-Ribulose 1,5-bisphosphate => 2-Phosphoglycolate + 3-Phospho-D-glycerate. Reaction R03140. No gene is listed for this step.
Step 2: 2-Phosphoglycolate => Glycolate. 2-Phosphoglycolate + H2O <=> Glycolate + Orthophosphate (R01334, EC 3.1.3.18). Catalysed by phosphoglycolate phosphatase: PGP (118642381).
Step 3: Glycolate + Oxygen <=> Glyoxylate + Hydrogen peroxide (R00475, EC 1.1.3.15). Catalysed by (S)-2-hydroxy-acid oxidase: HAO1 (118618868), HAO2 (118637923).
Step 4: Hydrogen peroxide => Oxygen. 2 Hydrogen peroxide <=> Oxygen + 2 H2O (R00009, EC 1.11.1.6). Catalysed by catalase: CAT (118627656).
Step 5: From the product of step 3: Glyoxylate + L-Glutamate => 2-Oxoglutarate + Glycine. Glycine + 2-Oxoglutarate <=> Glyoxylate + L-Glutamate (R00372, EC 2.6.1.44). Catalysed by alanine-glyoxylate transaminase / (R)-3-amino-2-methylpropionate-pyruvate transaminase: AGXT2 (118642404); alanine-glyoxylate transaminase / serine-glyoxylate transaminase / serine-pyruvate transaminase: AGXT (118625361).
- Alternative to step 5: Glyoxylate => Glycine. L-Alanine + Glyoxylate <=> Pyruvate + Glycine (R00369, EC 2.6.1.44). Catalysed by alanine-glyoxylate transaminase / (R)-3-amino-2-methylpropionate-pyruvate transaminase: AGXT2; alanine-glyoxylate transaminase / serine-glyoxylate transaminase / serine-pyruvate transaminase: AGXT.
Step 6: Glycine => L-Serine. 5,10-Methylenetetrahydrofolate + Glycine + H2O <=> Tetrahydrofolate + L-Serine (R00945, EC 2.1.2.1). Catalysed by glycine hydroxymethyltransferase: SHMT2 (118624118), SHMT1 (118641314).
Step 7: L-Serine + Glyoxylate <=> Hydroxypyruvate + Glycine (R00588, EC 2.6.1.45). Catalysed by alanine-glyoxylate transaminase / serine-glyoxylate transaminase / serine-pyruvate transaminase: AGXT.
Step 8: Hydroxypyruvate => D-Glycerate. Reaction R01388 or R01392. No gene is listed for this step.
Step 9: D-Glycerate => 3-Phospho-D-glycerate. Reaction R01514. No gene is listed for this step.
Step 10: From the product of step 7: Glycine => Ammonia. Reaction R01221 (GLDC, DLD, AMT, GCSH, 118641495), as in step 4 of module M00621.

## Malonate semialdehyde pathway, propanoyl-CoA => acetyl-CoA (module M00013, partly present)
Step 1: Propanoyl-CoA => Propenoyl-CoA. Electron-transferring flavoprotein + Propanoyl-CoA <=> Reduced electron-transferring flavoprotein + Propenoyl-CoA (R04432, EC 1.3.8.1). Catalysed by butyryl-CoA dehydrogenase: ACADS (118639868). Alternatively: Propanoyl-CoA + Oxygen <=> Propenoyl-CoA + Hydrogen peroxide (R12356, EC 1.3.3.6). Catalysed by acyl-CoA oxidase: ACOX1 (118634037), ACOX3 (118637030).
Step 2: Propenoyl-CoA => 3-Hydroxypropionyl-CoA. 3-Hydroxypropionyl-CoA <=> Propenoyl-CoA + H2O (R03045, EC 4.2.1.17). Catalysed by enoyl-CoA hydratase: ECHS1 (118632240).
Step 3: 3-Hydroxypropionyl-CoA => 3-Hydroxypropanoate. 3-Hydroxypropanoate + CoA <=> 3-Hydroxypropionyl-CoA + H2O (R03158, EC 3.1.2.4). Catalysed by 3-hydroxyisobutyryl-CoA hydrolase: HIBCH (118625104).
Step 4: 3-Hydroxypropanoate => 3-Oxopropanoate. Reaction R01608. No gene is listed for this step.
Step 5: 3-Oxopropanoate => Acetyl-CoA. 3-Oxopropanoate + CoA + NAD+ <=> Acetyl-CoA + CO2 + NADH + H+ (R00705, EC 1.2.1.18, 1.2.1.27). Catalysed by malonate-semialdehyde dehydrogenase (acetylating) / methylmalonate-semialdehyde dehydrogenase: ALDH6A1 (118639230). Alternatively: 3-Oxopropanoate + CoA + NADP+ <=> Acetyl-CoA + CO2 + NADPH + H+ (R00706, EC 1.2.1.18). Catalysed by malonate-semialdehyde dehydrogenase (acetylating) / methylmalonate-semialdehyde dehydrogenase: ALDH6A1.

## C4-dicarboxylic acid cycle, NAD - malic enzyme type (module M00171, partly present)
Step 1: Phosphoenolpyruvate => Oxaloacetate. Reaction R00345. No gene is listed for this step.
Step 2: Oxaloacetate <=> L-Aspartate. L-Aspartate + 2-Oxoglutarate <=> Oxaloacetate + L-Glutamate (R00355, EC 2.6.1.1). Catalysed by aspartate aminotransferase, cytoplasmic: GOT1L1 (118622323), GOT1 (118632559); aspartate aminotransferase, mitochondrial: GOT2 (118639266).
Step 3: L-Aspartate <=> Oxaloacetate. Reaction R00355 (GOT1L1, GOT1, GOT2), as in step 2 of module M00171.
Step 4: Oxaloacetate <=> (S)-Malate. Reaction R00342 (MDH1, MDH2), as in step 10 of module M00009.
Step 5: (S)-Malate <=> Pyruvate. (S)-Malate + NAD+ <=> Pyruvate + CO2 + NADH + H+ (R00214, EC 1.1.1.38). Catalysed by malate dehydrogenase (oxaloacetate-decarboxylating): ME2 (118618954).
Step 6: Pyruvate <=> L-Alanine. L-Alanine + 2-Oxoglutarate <=> Pyruvate + L-Glutamate (R00258, EC 2.6.1.2). Catalysed by alanine transaminase: GPT2 (118638463), GPT (118643278).
Step 7: L-Alanine <=> Pyruvate. Reaction R00258 (GPT2, GPT), as in step 6 of module M00171.
Step 8: Pyruvate => Phosphoenolpyruvate. Reaction R00206. No gene is listed for this step.

## Further reactions
- Crotonoyl-CoA <=> (S)-3-Hydroxybutanoyl-CoA. (S)-3-Hydroxybutanoyl-CoA <=> Crotonoyl-CoA + H2O (R03026, EC 4.2.1.17). Catalysed by enoyl-CoA hydratase: ECHS1.
- Acetoacetyl-CoA <=> Acetyl-CoA. 2 Acetyl-CoA <=> CoA + Acetoacetyl-CoA (R00238, EC 2.3.1.9). Catalysed by acetyl-CoA C-acetyltransferase: ACAT2 (118621187), ACAT1 (118627519).
- (2S)-Ethylmalonyl-CoA <=> (2R)-Ethylmalonyl-CoA (R09979, EC 5.1.99.1). Catalysed by methylmalonyl-CoA/ethylmalonyl-CoA epimerase: MCEE.
- Pyruvate => Oxaloacetate. ATP + Pyruvate + HCO3- <=> ADP + Orthophosphate + Oxaloacetate (R00344, EC 6.4.1.1). Catalysed by pyruvate carboxylase: PC (118627663).
- D-Glycerate => 2-Phospho-D-glycerate. D-Glycerate + ATP <=> 2-Phospho-D-glycerate + ADP (R08572, EC 2.7.1.165). Catalysed by glycerate 2-kinase: GLYCTK (118633283).
- Acetate => Acetyl-CoA. ATP + Acetate + CoA <=> AMP + Diphosphate + Acetyl-CoA (R00235, EC 6.2.1.1). Catalysed by acetyl-CoA synthetase: ACSS2 (118618152), ACSS1 (118618957).
- Glycerone => Glycerone phosphate. ATP + Glycerone <=> ADP + Glycerone phosphate (R01011, EC 2.7.1.29). Catalysed by triose/dihydroxyacetone kinase / FAD-AMP lyase (cyclizing): TKFC (118628319).
- (S)-Malate <=> Pyruvate + CO2. (S)-Malate + NADP+ <=> Pyruvate + CO2 + NADPH + H+ (R00216, EC 1.1.1.40). Catalysed by malate dehydrogenase (oxaloacetate-decarboxylating)(NADP+): ME1 (118621166), ME3 (118628798).
- D-Ribose 5-phosphate <=> 5-Phospho-alpha-D-ribose 1-diphosphate. ATP + D-Ribose 5-phosphate <=> AMP + 5-Phospho-alpha-D-ribose 1-diphosphate (R01049, EC 2.7.6.1). Catalysed by ribose-phosphate pyrophosphokinase: 118615967, 118625679, 118635978, PRPS2 (118636264), PRPS1 (118636306).
- 2-Oxoglutarate <=> L-Glutamate. L-Glutamate + NADP+ + H2O <=> 2-Oxoglutarate + Ammonia + NADPH + H+ (R00248, EC 1.4.1.3). Catalysed by glutamate dehydrogenase (NAD(P)+): GLUD1 (118632182).
- Pyruvate => Acetyl-CoA. Pyruvate + CoA + NAD+ <=> Acetyl-CoA + CO2 + NADH + H+ (R00209, EC 1.2.1.104). Catalysed by pyruvate dehydrogenase E1 component subunit alpha: PDHA1 (118635756), PDHA2 (118643529); pyruvate dehydrogenase E1 component subunit beta: PDHB (118633091); dihydrolipoyl dehydrogenase: DLD; pyruvate dehydrogenase E2 component (dihydrolipoyllysine-residue acetyltransferase): DLAT (118627573).
- Butanoyl-CoA => Crotonoyl-CoA. Butanoyl-CoA + FAD <=> FADH2 + Crotonoyl-CoA (R01175, EC 1.3.3.6, 1.3.8.1). Catalysed by acyl-CoA oxidase: ACOX1, ACOX3; butyryl-CoA dehydrogenase: ACADS.
- 2-Oxoglutarate => Succinyl-CoA. 2-Oxoglutarate + CoA + NAD+ <=> Succinyl-CoA + CO2 + NADH + H+ (R08549, EC 1.2.1.105). Catalysed by 2-oxoglutarate dehydrogenase E1 component: OGDH, OGDHL; dihydrolipoyl dehydrogenase: DLD; 2-oxoglutarate dehydrogenase E2 component (dihydrolipoamide succinyltransferase): DLST.
- alpha-D-Glucose 6-phosphate <=> beta-D-Fructose 6-phosphate (R02740, EC 5.3.1.9). Catalysed by glucose-6-phosphate isomerase: GPI.
- L-Serine => Ammonia + Pyruvate. L-Serine <=> Pyruvate + Ammonia (R00220, EC 4.3.1.17, 4.3.1.19). Catalysed by L-serine/L-threonine ammonia-lyase: SDS (118640148), SDSL (118640244).
- Ammonia => Carbamoyl phosphate. 2 ATP + Ammonia + CO2 + H2O <=> 2 ADP + Orthophosphate + Carbamoyl phosphate (R00149, EC 6.3.4.16). Catalysed by carbamoyl-phosphate synthase (ammonia): CPS1 (118625808).
- D-Gluconic acid => 6-Phospho-D-gluconate. ATP + D-Gluconic acid <=> ADP + 6-Phospho-D-gluconate (R01737, EC 2.7.1.12). Catalysed by gluconokinase: IDNK (118630197).
- Formaldehyde => Formate. S-Formylglutathione + H2O <=> Formate + Glutathione (R00527, EC 3.1.2.12). Catalysed by S-formylglutathione hydrolase: 118616291, ESD (118622559).
- Formaldehyde => Formate. S-(Hydroxymethyl)glutathione + NAD+ <=> S-Formylglutathione + NADH + H+ (R06983, EC 1.1.1.284). Catalysed by S-(hydroxymethyl)glutathione dehydrogenase / alcohol dehydrogenase: 118636554.
- D-Glucono-1,5-lactone => D-Gluconic acid. D-Glucono-1,5-lactone + H2O <=> D-Gluconic acid (R01519, EC 3.1.1.17). Catalysed by gluconolactonase: RGN (118635748).

## Modules complete in this genome
- Serine biosynthesis, glycerate-3P => serine (M00020)
- Citrate cycle, first carbon oxidation, oxaloacetate => 2-oxoglutarate (M00010)
- Citrate cycle, second carbon oxidation, 2-oxoglutarate => oxaloacetate (M00011)
- Glycolysis, core module involving three-carbon compounds (M00002)
- Pentose phosphate pathway (Pentose phosphate cycle) (M00004)
- PRPP biosynthesis, ribose-5P => PRPP (M00005)
- Pentose phosphate pathway, oxidative phase, glucose-6P => ribulose-5P (M00006)
- Glycolysis (Embden-Meyerhof pathway), glucose => pyruvate (M00001)
- Pentose phosphate pathway, non-oxidative phase, fructose-6P => ribose-5P (M00007)
- Citrate cycle (TCA cycle, Krebs cycle) (M00009)
- Propanoyl-CoA metabolism, propanoyl-CoA => succinyl-CoA (M00741)
- Glycine cleavage system (M00621)
- Pyruvate oxidation, pyruvate => acetyl-CoA (M00307)
